threoninebiosynthesisfromhomoserine, methioninebiosynthesisII in an organism or community that the file does not name
Subsystem of PlantCoreMetabolism v1.3.0 (NAMlab/PlantEd), a genome-scale metabolic model of an organism or community that the file does not name. It holds 3 reactions.

1. HOMOSERKIN-RXN:Homoserine kinase, EC 2.7.1.39
   HOMO-SER + ATP → O-PHOSPHO-L-HOMOSERINE + 0.9 H+ + ADP  (plastid)

2. HOMOSERKIN-RXN:Homoserine kinase, EC 2.7.1.39
   HOMO-SER + ATP → O-PHOSPHO-L-HOMOSERINE + 0.9 H+ + ADP  (plastid)

3. HOMOSERKIN-RXN:Homoserine kinase, EC 2.7.1.39
   HOMO-SER + ATP → O-PHOSPHO-L-HOMOSERINE + 0.9 H+ + ADP  (plastid)